Salinibacter_ruber_DSM_13855_SEED_model (yw595/SEED): Reactions with no subsystem (part 3 of 3)
Organism: Salinibacter ruber DSM 13855
529 reactions and 339 genes.

339. NG,NG-Dimethyl-L-arginine dimethylamidohydrolase, EC 3.5.3.18
   H2O + NG,NG-Dimethyl-L-arginine => Citrulline + (CH3)2NH  (cytosol)
   Genes: peg.1115

340. Vitamin ABC transport
   H2O [cytosol] + ATP [cytosol] + Vitamin B12 [extracellular] => ADP [cytosol] + Phosphate [cytosol] + H+ [cytosol] + Vitamin B12 [cytosol]
   Genes: (peg.1144 and peg.1145) or (peg.1210) or (peg.2577 and peg.2578 and peg.2580) or (peg.805) or (peg.857)

341. 1,4-beta-D-Glucan glucohydrolase, EC 3.2.1.74
   H2O + CELB <=> 2 D-Glucose  (cytosol)
   Genes: peg.2688

342. beta-glucosidase (methyl-alpha-D-glucoside), EC 3.2.1.21
   H2O + alpha-Methyl-D-glucoside <=> D-Glucose + Methanol  (cytosol)
   Genes: peg.2688

343. xylose isomerase, EC 5.3.1.5
   D-Glucose <=> D-Fructose  (cytosol)
   Genes: peg.915

344. beta-glucosidase, EC 3.2.1.21
   H2O + beta-Methylglucoside <=> D-Glucose + Methanol  (cytosol)
   Genes: peg.2688

345. (S)-Hydroxydecanoyl-CoA hydro-lyase, EC 4.2.1.17
   (S)-Hydroxydecanoyl-CoA <=> H2O + (2E)-Decenoyl-CoA  (cytosol)
   Genes: (peg.1376) or (peg.1393)

346. acyl-CoA dehydrogenase (decanoyl-CoA), EC 1.3.99.3
   NADH + H+ + (2E)-Decenoyl-CoA => NAD + Decanoyl-CoA  (cytosol)
   Genes: (peg.105) or (peg.1133) or (peg.1638) or (peg.482)

347. O-Phospho-4-hydroxy-L-threonine phospho-lyase (adding water), EC 4.2.3.1
   H2O + 4-(Phosphonooxy)-threonine => Phosphate + H+ + 4-Hydroxy-L-threonine  (cytosol)
   Genes: peg.2249

348. 4-Guanidinobutanamide amidohydrolase, EC 3.5.1.4
   H2O + 4-Guanidinobutanamide => NH3 + 4-Guanidinobutanoate  (cytosol)
   Genes: (peg.1430) or (peg.1820)

349. Imidazole acetaldehyde:NAD+ oxidoreductase, EC 1.2.1.3
   H2O + NAD + Imidazole acetaldehyde <=> NADH + 2 H+ + 4-Imidazoleacetate  (cytosol)
   Genes: (peg.1148 and peg.1149) or (peg.1374) or (peg.1686)

350. Guanosine-3',5'-bis(diphosphate) 3'-pyrophosphohydrolase, EC 3.1.7.2
   H2O + Guanosine 3',5'-bis(diphosphate) => PPi + GDP  (cytosol)
   Genes: peg.996

351. Cob(1)alamin transport via ABC system, EC 3.6.3.33
   H2O [cytosol] + ATP [cytosol] + Cbl [extracellular] => ADP [cytosol] + Phosphate [cytosol] + H+ [cytosol] + Cbl [cytosol]
   Genes: (peg.1144 and peg.1145 and peg.2584) or (peg.1210 and peg.2584) or (peg.2577 and peg.2578 and peg.2580 and peg.2584) or (peg.2584 and peg.805) or (peg.2584 and peg.857)

352. aminopeptidase
   H2O + gly-pro-L => Glycine + H+ + L-Proline  (cytosol)
   Genes: (peg.1213) or (peg.1413) or (peg.1790) or (peg.2608) or (peg.989)

353. 2-phenylacetamide amidohydrolase, EC 3.5.1.4
   H2O + H+ + 2-Phenylacetamide <=> NH3 + PACT  (cytosol)
   Genes: (peg.1430) or (peg.1820)

354. cytochrome oxidase bo3 (ubiquinol-8: 2.5 protons)
   0.5 O2 [cytosol] + 2.5 H+ [cytosol] + Ubiquinol-8 [cytosol] => H2O [cytosol] + 2.5 H+ [extracellular] + Ubiquinone-8 [cytosol]
   Genes: peg.449

355. cytochrome-c oxidase (H+/e- = 2), EC 1.9.3.1
   0.5 O2 [cytosol] + 6 H+ [cytosol] + 2 Cytochrome c2+ [cytosol] <=> H2O [cytosol] + 4 H+ [extracellular] + 2 Cytochrome c3+ [cytosol]
   Genes: peg.1984 and peg.1985 and peg.1986

356. ZN2t4
   Zn2+ [cytosol] + H+ [extracellular] + K+ [extracellular] <=> Zn2+ [extracellular] + H+ [cytosol] + K+ [cytosol]
   Genes: peg.1485

357. Orthophosphate-ABC transport, EC 3.6.3.27, 3.A.1.7.-, 7.3.2.1
   H2O [cytosol] + ATP [cytosol] + Phosphate [extracellular] <=> ADP [cytosol] + 2 Phosphate [cytosol] + H+ [cytosol]
   Genes: peg.2172 and peg.2173 and peg.2175

358. 8-methyl-trans-non-2-enoyl-ACP:NAD+ oxidoreductase (A-specific), EC 1.3.1.0
   NADH + H+ + 8-methyl-trans-non-2-enoyl-ACP => NAD + 8-methyl-nonanoyl-ACP  (cytosol)
   Genes: peg.492

359. 8-methyl-nonanoyl-ACP:malonyl-[acyl-carrier-protein] C-acyltransferase (decarboxylating), EC 2.3.1.0
   H+ + Malonyl-acyl-carrierprotein- + 8-methyl-nonanoyl-ACP => CO2 + ACP + 10-methyl-3-oxo-undecanoyl-ACP  (cytosol)
   Genes: (peg.2588 and peg.37) or (peg.2602 and peg.37)

360. 10-methyl-3-oxo-undecanoyl-ACP:NADP+ oxidoreductase, EC 1.1.1.0
   NADPH + H+ + 10-methyl-3-oxo-undecanoyl-ACP <=> NADP + 10-methyl-3-hydroxy-undecanoyl-ACP  (cytosol)
   Genes: (peg.1074) or (peg.1134) or (peg.2536) or (peg.40) or (peg.681) or (peg.817) or (peg.883)

361. (2R)-O-phospho-3-sulfolactate sulfo-lyase, EC 4.4.1.19
   (2R)-Phosphosulfolactate <=> Phosphoenolpyruvate + Sulfite  (cytosol)
   Genes: peg.20

362. Phosphoenolpyruvate:UDP-N-acetyl-D-glucosamine, EC 2.5.1.7
   UDP-N-acetylglucosamine + Phosphoenolpyruvate <=> Phosphate + H+ + UDP-N-acetylglucosamine enolpyruvate  (cytosol)
   Genes: peg.1757

363. UDP-N-acetylmuramate:NADP+ oxidoreductase, EC 1.1.1.158, 1.3.1.98
   NADPH + H+ + UDP-N-acetylglucosamine enolpyruvate => NADP + UDP-MurNAc  (cytosol)
   Genes: peg.2066

364. 2-Dehydro-3-deoxy-D-octonate-8-phosphate, EC 4.1.2.16
   H2O + Phosphoenolpyruvate + D-Arabinose5-phosphate => Phosphate + H+ + 3-Deoxy-D-manno-octulosonate8-phosphate  (cytosol)
   Genes: GAPFILLING

365. 3-Deoxy-D-manno-octulosonate-8-phosphate 8-phosphohydrolase, EC 3.1.3.45
   H2O + 3-Deoxy-D-manno-octulosonate8-phosphate => Phosphate + H+ + KDO  (cytosol)
   Genes: GAPFILLING

366. CTP:3-deoxy-D-manno-octulosonate cytidylyltransferase, EC 2.7.7.38
   CTP + KDO => PPi + CMP-KDO  (cytosol)
   Genes: INITIALGAPFILLING

367. 3-deoxy-D-manno-octulosonic acid transferase, EC 2.-.-.-
   CMP-KDO + Lipid IV(A) <=> CMP + KDO-lipid IV(A)  (cytosol)
   Genes: INITIALGAPFILLING

368. 3-deoxy-D-manno-octulosonic acid transferase, EC 2.-.-.-
   CMP-KDO + KDO-lipid IV(A) <=> CMP + kdo2-lipid iva  (cytosol)
   Genes: INITIALGAPFILLING

369. Endotoxin Synthesis (lauroyl transferase), EC 2.3.1.-
   kdo2-lipid iva + Dodecanoyl-ACP => Lauroyl-KDO2-lipid IV(A) + ACP  (cytosol)
   Genes: INITIALGAPFILLING

370. Endotoxin Synthesis (myristoyl transferase), EC 2.3.1.-
   Lauroyl-KDO2-lipid IV(A) + Myristoyl-ACP => kdo2-lipid a + ACP  (cytosol)
   Genes: INITIALGAPFILLING

371. heptosyltransferase I (LPS core synthesis), EC 2.4.1.-
   kdo2-lipid a + ADP-L-glycero-D-manno-heptose <=> ADP + heptosyl-kdo2-lipidA  (cytosol)
   Genes: INITIALGAPFILLING

372. heptosyltransferase II (LPS core synthesis), EC 2.4.1.-
   ADP-L-glycero-D-manno-heptose + heptosyl-kdo2-lipidA <=> ADP + heptosyl-heptosyl-kdo2-lipidA  (cytosol)
   Genes: INITIALGAPFILLING

373. LPS heptose kinase I (LPS core synthesis), EC 2.7.-.-
   ATP + heptosyl-heptosyl-kdo2-lipidA <=> ADP + phospho-heptosyl-heptosyl-kdo2-lipidA  (cytosol)
   Genes: INITIALGAPFILLING

374. heptosyltransferase III (LPS core synthesis), EC 2.4.1.-
   ADP-L-glycero-D-manno-heptose + phospho-heptosyl-heptosyl-kdo2-lipidA <=> ADP + heptosyl-phospho-heptosyl-heptosyl-kdo2-lipidA  (cytosol)
   Genes: INITIALGAPFILLING

375. LPS heptose kinase II (LPS core synthesis)
   ATP + heptosyl-phospho-heptosyl-heptosyl-kdo2-lipidA <=> ADP + phospho-heptosyl-phospho-heptosyl-heptosyl-kdo2-lipidA  (cytosol)
   Genes: INITIALGAPFILLING

376. 3-deoxy-D-manno-octulosonic acid transferase III (LPS core biosynthesis)
   CMP-KDO + phospho-heptosyl-phospho-heptosyl-heptosyl-kdo2-lipidA <=> CMP + kdo-phospho-heptosyl-phospho-heptosyl-heptosyl-kdo2-lipidA  (cytosol)
   Genes: INITIALGAPFILLING

377. rhamnosyltransferase I (LPS core biosynthesis)
   dTDP-rhamnose + kdo-phospho-heptosyl-phospho-heptosyl-heptosyl-kdo2-lipidA <=> dTDP + inner core oligosaccharide lipid A  (cytosol)
   Genes: INITIALGAPFILLING

378. NAD kinase (dTTP), EC 2.7.1.23
   NAD + TTP <=> NADP + dTDP  (cytosol)
   Genes: peg.1520

379. Thiosulfate-ABC transport, EC 3.6.3.25, 7.3.2.d
   H2O [cytosol] + ATP [cytosol] + H2S2O3 [extracellular] => ADP [cytosol] + Phosphate [cytosol] + H+ [cytosol] + H2S2O3 [cytosol]
   Genes: peg.2361

380. 3-Oxooctodecanoyl-ACP:malonyl-[acyl-carrier-protein] C-acyltransferase (decarboxylating), EC 2.3.1.0
   H+ + hexadecanoyl-acp + Malonyl-acyl-carrierprotein- => CO2 + ACP + 3-Oxooctodecanoyl-ACP  (cytosol)
   Genes: (peg.2588 and peg.37) or (peg.2602 and peg.37)

381. 3-Hydroxyoctodecanoyl-ACP:NADP+ oxidoreductase, EC 1.1.1.0
   NADPH + H+ + 3-Oxooctodecanoyl-ACP <=> NADP + 3-Hydroxyoctodecanoyl-ACP  (cytosol)
   Genes: (peg.1074) or (peg.1134) or (peg.2536) or (peg.40) or (peg.681) or (peg.817) or (peg.883)

382. (S)-3-Hydroxytetradecanoyl-CoA hydro-lyase, EC 4.2.1.17
   (S)-3-Hydroxytetradecanoyl-CoA <=> H2O + (2E)-Tetradecenoyl-CoA  (cytosol)
   Genes: (peg.1376) or (peg.1393)

383. acyl-CoA dehydrogenase (tetradecanoyl-CoA), EC 1.3.99.3
   NADH + H+ + (2E)-Tetradecenoyl-CoA => NAD + Myristoyl-CoA  (cytosol)
   Genes: (peg.105) or (peg.1133) or (peg.1638) or (peg.482)

384. Sulfate-ABC transport, EC 3.6.3.25
   H2O [cytosol] + ATP [cytosol] + Sulfate [extracellular] => ADP [cytosol] + Phosphate [cytosol] + Sulfate [cytosol] + H+ [cytosol]
   Genes: peg.2361

385. mRNA synthesis
   0.7706 ATP + 0.9496 GTP + 0.5853 CTP + 0.6331 UTP <=> 2.9386 PPi + mRNA  (cytosol)
   Genes: peg.1261 and peg.1537 and peg.1663 and peg.1664 and peg.1682 and peg.1845 and peg.2305 and peg.2353 and peg.994

386. UDP-N-acetyl-D-glucosamine 4-epimerase, EC 5.1.3.7
   UDP-N-acetylglucosamine <=> UDP-N-acetyl-D-galactosamine  (cytosol)
   Genes: (peg.1095) or (peg.1597) or (peg.1676) or (peg.557)

387. 4-methyl-trans-pent-2-enoyl-ACP:NAD+ oxidoreductase (A-specific), EC 1.3.1.0
   NADH + H+ + 4-methyl-trans-pent-2-enoyl-ACP => NAD + 4-methyl-pentanoyl-ACP  (cytosol)
   Genes: peg.492

388. 4-methyl-pentanoyl-ACP:malonyl-[acyl-carrier-protein] C-acyltransferase (decarboxylating), EC 2.3.1.0
   H+ + Malonyl-acyl-carrierprotein- + 4-methyl-pentanoyl-ACP => CO2 + ACP + 6-methyl-3-oxo-heptanoyl-ACP  (cytosol)
   Genes: (peg.2588 and peg.37) or (peg.2602 and peg.37)

389. 6-methyl-3-oxo-heptanoyl-ACP:NADP+ oxidoreductase, EC 1.1.1.0
   NADPH + H+ + 6-methyl-3-oxo-heptanoyl-ACP <=> NADP + 6-methyl-3-hydroxy-heptanoyl-ACP  (cytosol)
   Genes: (peg.1074) or (peg.1134) or (peg.2536) or (peg.40) or (peg.681) or (peg.817) or (peg.883)

390. alpha-D-Glucose 6-phosphate ketol-isomerase, EC 5.1.3.15
   D-glucose-6-phosphate <=> beta-D-Glucose 6-phosphate  (cytosol)
   Genes: peg.72

391. (S)-Hydroxyhexanoyl-CoA:NAD+ oxidoreductase, EC 1.1.1.35
   NAD + (S)-Hydroxyhexanoyl-CoA <=> NADH + H+ + 3-Oxohexanoyl-CoA  (cytosol)
   Genes: peg.1376

392. NADH dehydrogenase (ubiquinone-8 & 3.5 protons), EC 1.6.5.3
   NADH [cytosol] + 4.5 H+ [cytosol] + Ubiquinone-8 [cytosol] <=> NAD [cytosol] + 3.5 H+ [extracellular] + Ubiquinol-8 [cytosol]
   Genes: peg.1361 and peg.1362 and peg.1363 and peg.1364 and peg.1366 and peg.2630 and peg.358 and peg.359 and peg.360 and peg.361 and peg.362 and peg.363 and peg.365 and peg.458

393. FACOAL140(ISO), EC 6.2.1.3
   ATP + CoA + H+ + fa1 => PPi + AMP + fa1coa  (cytosol)
   Genes: (peg.1129) or (peg.2237) or (peg.2251)

394. 3-Phospho-D-glyceroyl phosphate phosphohydrolase, EC 3.6.1.7
   H2O + 1,3-Bisphospho-D-glycerate => Phosphate + 2 H+ + 3-Phosphoglycerate  (cytosol)
   Genes: peg.1954

395. Biotin ABC transporter
   H2O [cytosol] + ATP [cytosol] + BIOT [extracellular] => ADP [cytosol] + Phosphate [cytosol] + H+ [cytosol] + BIOT [cytosol]
   Genes: peg.676

396. NADH dehydrogenase (ubiquinone-8 ), EC 1.6.5.2, 1.6.5.3, 1.6.5.9
   NADH + H+ + Ubiquinone-8 => NAD + Ubiquinol-8  (cytosol)
   Genes: (peg.1944) or (peg.2093)

397. anteisopentadecanoyl-lipoteichoic acid synthesis (n=24), linked, N-acetylglucosamine substituted, EC 2.7.8.-
   24 UDP-N-acetylglucosamine + Anteisopentadecanoyllipoteichoic acid (n=24), linked, unsubstituted <=> 24 UDP + Anteisopentadecanoyllipoteichoic acid (n=24), linked, N-acetyl-D-glucosamine  (cytosol)
   Genes: (peg.235) or (peg.575)

398. (S)-3-Hydroxyhexadecanoyl-CoA hydro-lyase, EC 4.2.1.17
   (S)-3-Hydroxyhexadecanoyl-CoA <=> H2O + (2E)-Hexadecenoyl-CoA  (cytosol)
   Genes: (peg.1376) or (peg.1393)

399. acyl-CoA dehydrogenase (hexadecanoyl-CoA), EC 1.3.99.3
   NADH + H+ + (2E)-Hexadecenoyl-CoA => NAD + Palmitoyl-CoA  (cytosol)
   Genes: (peg.105) or (peg.1133) or (peg.1638) or (peg.482)

400. 6-methyl-trans-hept-2-enoyl-ACP:NAD+ oxidoreductase (A-specific), EC 1.3.1.0
   NADH + H+ + 6-methyl-trans-hept-2-enoyl-ACP => NAD + 6-methyl-heptanoyl-ACP  (cytosol)
   Genes: peg.492

401. 6-methyl-heptanoyl-ACP:malonyl-[acyl-carrier-protein] C-acyltransferase (decarboxylating), EC 2.3.1.0
   H+ + Malonyl-acyl-carrierprotein- + 6-methyl-heptanoyl-ACP => CO2 + ACP + 8-methyl-3-oxo-nonanoyl-ACP  (cytosol)
   Genes: (peg.2588 and peg.37) or (peg.2602 and peg.37)

402. 8-methyl-3-oxo-nonanoyl-ACP:NADP+ oxidoreductase, EC 1.1.1.0
   NADPH + H+ + 8-methyl-3-oxo-nonanoyl-ACP <=> NADP + 8-methyl-3-hydroxy-nonanoyl-ACP  (cytosol)
   Genes: (peg.1074) or (peg.1134) or (peg.2536) or (peg.40) or (peg.681) or (peg.817) or (peg.883)

403. Acylamide aminohydrolase, EC 3.5.1.4
   H2O + Benzamide => NH3 + Benzoate  (cytosol)
   Genes: (peg.1430) or (peg.1820)

404. Superoxide:superoxide oxidoreductase, EC 1.15.1.1
   2 O2- => O2 + H2O2  (cytosol)
   Genes: peg.1629

405. molybdate transport via ABC system, EC 3.6.3.29, 3.A.1.8.-
   H2O [cytosol] + ATP [cytosol] + Molybdate [extracellular] => ADP [cytosol] + Phosphate [cytosol] + H+ [cytosol] + Molybdate [cytosol]
   Genes: (peg.2269) or (peg.2382)

406. Lead (Pb+2) ABC transporter
   H2O [cytosol] + ATP [cytosol] + Pb [cytosol] => ADP [cytosol] + Phosphate [cytosol] + H+ [cytosol] + Pb [extracellular]
   Genes: (peg.101) or (peg.1505) or (peg.293)

407. cobalt transport in/out via permease (no H+)
   Co2+ [extracellular] => Co2+ [cytosol]
   Genes: peg.745

408. (S)-3-Hydroxyhexadecanoyl-CoA:NAD+ oxidoreductase, EC 1.1.1.35
   NAD + (S)-3-Hydroxyhexadecanoyl-CoA <=> NADH + H+ + 3-Oxopalmitoyl-CoA  (cytosol)
   Genes: peg.1376

409. Acetamide amidohydrolase, EC 3.5.1.4
   H2O + Acetamide => NH3 + Acetate  (cytosol)
   Genes: (peg.1430) or (peg.1820)

410. UDP-3-O-acetylglucosamine deacetylase, EC 3.5.1.-
   H2O + UDP-3-O-(beta-hydroxymyristoyl)-N-acetylglucosamine <=> Acetate + UDP-3-O-(beta-hydroxymyristoyl)-D-glucosamine  (cytosol)
   Genes: INITIALGAPFILLING

411. N-Acetyl-D-glucosamine-6-phosphate amidohydrolase, EC 3.5.1.25
   H2O + N-Acetyl-D-glucosamine 6-phosphate <=> Acetate + D-Glucosamine phosphate  (cytosol)
   Genes: GAPFILLING

412. UDP-3-O-(3-hydroxymyristoyl)glucosamine acyltransferase, EC 2.3.1.-
   UDP-3-O-(beta-hydroxymyristoyl)-D-glucosamine + HMA => H+ + UDP-2,3-bis(3-hydroxytetradecanoyl)glucosamine + ACP  (cytosol)
   Genes: INITIALGAPFILLING

413. UDP-2,3-bis(3-hydroxytetradecanoyl)-beta-D-glucosamine:2,3-bis-(3-, EC 2.4.1.182
   UDP-2,3-bis(3-hydroxytetradecanoyl)glucosamine + Lipid X <=> UDP + Lipid A disaccharide  (cytosol)
   Genes: INITIALGAPFILLING

414. ATP:2,3,2',3'-tetrakis(3-hydroxytetradecanoyl)-D-glucosaminyl-beta-, EC 2.7.1.130
   ATP + Lipid A disaccharide <=> ADP + Lipid IV(A)  (cytosol)
   Genes: INITIALGAPFILLING

415. isohexadecanoyl-lipoteichoic acid synthesis (n=24), linked, N-acetylglucosamine substituted, EC 2.7.8.-
   24 UDP-N-acetylglucosamine + Isohexadecanoyllipoteichoic acid (n=24), linked, unsubstituted <=> 24 UDP + Isohexadecanoyllipoteichoic acid (n=24), linked, N-acetyl-D-glucosamine  (cytosol)
   Genes: (peg.235) or (peg.575)

416. 14-methyl-trans-pentadec-2-enoyl-ACP:NAD+ oxidoreductase (A-specific), EC 1.3.1.0
   NADH + H+ + 14-methyl-trans-pentadec-2-enoyl-ACP => NAD + 14-methyl-pentadecanoyl-ACP  (cytosol)
   Genes: peg.492

417. ATP:nicotinamide-nucleotide adenylyltransferase, EC 2.7.7.18
   ATP + Nicotinamide ribonucleotide <=> NAD + PPi  (cytosol)
   Genes: peg.1958

418. stearoyl-lipoteichoic acid synthesis (n=24), linked, N-acetylglucosamine substituted, EC 2.7.8.-
   24 UDP-N-acetylglucosamine + Stearoyllipoteichoic acid (n=24), linked, unsubstituted <=> 24 UDP + Stearoyllipoteichoic acid (n=24), linked, N-acetyl-D-glucosamine  (cytosol)
   Genes: (peg.235) or (peg.575)

419. FACOAL160(ISO), EC 6.2.1.3
   ATP + CoA + H+ + fa6 => PPi + AMP + fa6coa  (cytosol)
   Genes: (peg.1129) or (peg.2237) or (peg.2251)

420. potassium transport out via proton antiport, EC 2.A.37.-.-
   H+ [extracellular] + K+ [cytosol] <=> H+ [cytosol] + K+ [extracellular]
   Genes: (peg.2143) or (peg.2147 and peg.2148 and peg.2149) or (peg.652) or (peg.794)

421. 2-Amino-4-hydroxy-6-(erythro-1,2,3-trihydroxypropyl), EC 3.1.3.1
   3 H2O + 7,8-Dihydroneopterin 3'-triphosphate => 3 Phosphate + 3 H+ + Dihydroneopterin  (cytosol)
   Genes: (peg.213) or (peg.2318)

422. maltohexaose transport via ABC system
   H2O [cytosol] + ATP [cytosol] + Maltohexaose [extracellular] => ADP [cytosol] + Phosphate [cytosol] + H+ [cytosol] + Maltohexaose [cytosol]
   Genes: peg.1384

423. (S)-Hydroxyoctanoyl-CoA:NAD+ oxidoreductase, EC 1.1.1.35
   NAD + (S)-Hydroxyoctanoyl-CoA <=> NADH + H+ + 3-Oxooctanoyl-CoA  (cytosol)
   Genes: peg.1376

424. 4-Nitrophenyl phosphate phosphohydrolase, EC 3.1.3.1
   H2O + 4-Nitrophenyl phosphate => Phosphate + H+ + PNP  (cytosol)
   Genes: (peg.213) or (peg.2318)

425. FACOAL150(anteiso), EC 6.2.1.3
   ATP + CoA + H+ + fa4 => PPi + AMP + fa4coa  (cytosol)
   Genes: (peg.1129) or (peg.2237) or (peg.2251)

426. (S)-3-hydroxyacyl-CoA:NAD+ oxidoreductase, EC 1.1.1.35
   NAD + (3S)-3-Hydroxyadipyl-CoA <=> NADH + H+ + 3-Oxoadipyl-CoA  (cytosol)
   Genes: peg.1376

427. (S)-3-Hydroxydodecanoyl-CoA:NAD+ oxidoreductase, EC 1.1.1.35
   NAD + (S)-3-Hydroxydodecanoyl-CoA <=> NADH + H+ + 3-Oxododecanoyl-CoA  (cytosol)
   Genes: peg.1376

428. Maltose-ABC transport, EC 3.6.3.18, 3.6.3.19, 3.A.1.1.-
   H2O [cytosol] + ATP [cytosol] + Maltose [extracellular] => ADP [cytosol] + Phosphate [cytosol] + H+ [cytosol] + Maltose [cytosol]
   Genes: peg.1384

429. L-Proline-ABC transport, EC 3.6.3.22
   H2O [cytosol] + ATP [cytosol] + L-Proline [extracellular] => ADP [cytosol] + Phosphate [cytosol] + H+ [cytosol] + L-Proline [cytosol]
   Genes: (peg.2268) or (peg.2336 and peg.2337) or (peg.310) or (peg.395 and peg.396 and peg.397 and peg.398)

430. palmitoyl-lipoteichoic acid synthesis (n=24), linked, N-acetylglucosamine substituted, EC 2.7.8.-
   24 UDP-N-acetylglucosamine + Palmitoyllipoteichoic acid (n=24), linked, unsubstituted <=> 24 UDP + Palmitoyllipoteichoic acid (n=24), linked, N-acetyl-D-glucosamine  (cytosol)
   Genes: (peg.235) or (peg.575)

431. myristoyl-lipoteichoic acid synthesis (n=24), linked, N-acetylglucosamine substituted, EC 2.7.8.-
   24 UDP-N-acetylglucosamine + Myristoyllipoteichoic acid (n=24), linked, unsubstituted <=> 24 UDP + Myristoyllipoteichoic acid (n=24), linked, N-acetyl-D-glucosamine  (cytosol)
   Genes: (peg.235) or (peg.575)

432. FACOAL150(ISO), EC 6.2.1.3
   ATP + CoA + H+ + fa3 => PPi + AMP + fa3coa  (cytosol)
   Genes: (peg.1129) or (peg.2237) or (peg.2251)

433. (S)-3-Hydroxydodecanoyl-CoA hydro-lyase, EC 4.2.1.17
   (S)-3-Hydroxydodecanoyl-CoA <=> H2O + (2E)-Dodecenoyl-CoA  (cytosol)
   Genes: (peg.1376) or (peg.1393)

434. acyl-CoA dehydrogenase (dodecanoyl-CoA), EC 1.3.99.3
   NADH + H+ + (2E)-Dodecenoyl-CoA => NAD + Lauroyl-CoA  (cytosol)
   Genes: (peg.105) or (peg.1133) or (peg.1638) or (peg.482)

435. Cobalamin uptake in via ABC transport, EC 3.6.3.33
   H2O [cytosol] + ATP [cytosol] + Vitamin B12r [extracellular] => ADP [cytosol] + Phosphate [cytosol] + H+ [cytosol] + Vitamin B12r [cytosol]
   Genes: (peg.1144 and peg.1145) or (peg.1210) or (peg.2577 and peg.2578 and peg.2580) or (peg.805) or (peg.857)

436. (S)-Hydroxyoctanoyl-CoA hydro-lyase, EC 4.2.1.17
   (S)-Hydroxyoctanoyl-CoA <=> H2O + (2E)-Octenoyl-CoA  (cytosol)
   Genes: (peg.1376) or (peg.1393)

437. acyl-CoA dehydrogenase (octanoyl-CoA), EC 1.3.99.3
   NADH + H+ + (2E)-Octenoyl-CoA => NAD + Octanoyl-CoA  (cytosol)
   Genes: (peg.105) or (peg.1133) or (peg.1638) or (peg.482)

438. (S)-Dihydroorotate:oxygen oxidoreductase, EC 1.3.3.1
   O2 + S-Dihydroorotate => H2O2 + Orotate  (cytosol)
   Genes: peg.2252

439. anteisoheptadecanoyl-lipoteichoic acid synthesis (n=24), linked, N-acetylglucosamine substituted, EC 2.7.8.-
   24 UDP-N-acetylglucosamine + Anteisoheptadecanoyllipoteichoic acid (n=24), linked, unsubstituted <=> 24 UDP + Anteisoheptadecanoyllipoteichoic acid (n=24), linked, N-acetyl-D-glucosamine  (cytosol)
   Genes: (peg.235) or (peg.575)

440. trans,trans-Farnesyl-diphosphate:isopentenyl-diphosphate, EC 2.5.1.29
   Isopentenyldiphosphate + Farnesyldiphosphate => PPi + Geranylgeranyl diphosphate  (cytosol)
   Genes: (peg.1143) or (peg.1771)

441. Geranylgeranyl-diphosphate:geranylgeranyl-diphosphate, EC 2.5.1.32
   2 Geranylgeranyl diphosphate => PPi + Prephytoene diphosphate  (cytosol)
   Genes: (peg.1348) or (peg.1395)

442. prephytoene diphosphate:geranylgeranyl-diphosphate, EC 2.5.1.32
   Prephytoene diphosphate => PPi + 15-cis-Phytoene  (cytosol)
   Genes: (peg.1348) or (peg.1395)

443. prephytoene diphosphate:geranylgeranyl-diphosphate, EC 2.5.1.32
   Prephytoene diphosphate => PPi + Phytoene  (cytosol)
   Genes: (peg.1348) or (peg.1395)

444. GGTT, EC 2.5.1.81
   Isopentenyldiphosphate + Geranylgeranyl diphosphate => PPi + pendp  (cytosol)
   Genes: (peg.1143) or (peg.1771)

445. PPTT, EC 2.5.1.33
   Isopentenyldiphosphate + pendp => PPi + all-trans-Hexaprenyl diphosphate  (cytosol)
   Genes: (peg.1143) or (peg.1771)

446. trans-hexaprenyltranstransferase, EC 2.5.1.30
   Isopentenyldiphosphate + all-trans-Hexaprenyl diphosphate => PPi + all-trans-Heptaprenyl diphosphate  (cytosol)
   Genes: (peg.1143) or (peg.1771)

447. rxn12008, EC 2.5.1.-
   Isopentenyldiphosphate + all-trans-Heptaprenyl diphosphate => PPi + Farnesylfarnesylgeraniol  (cytosol)
   Genes: (peg.1143) or (peg.1771)

448. 1,4-dihydroxy-2-naphthoate octaprenyltransferase, EC 2.5.1.74
   H+ + 1-4-Dihydroxy-2-naphthoate + Farnesylfarnesylgeraniol => CO2 + PPi + 2-Demethylmenaquinol 8  (cytosol)
   Genes: peg.1272

449. Hydroxybenzoate octaprenyltransferase, EC 2.5.1.-
   4-Hydroxybenzoate + Farnesylfarnesylgeraniol => PPi + 3-Octaprenyl-4-hydroxybenzoate  (cytosol)
   Genes: INITIALGAPFILLING

450. Octaprenyl-hydroxybenzoate decarboxylase, EC 4.1.1.-
   H+ + 3-Octaprenyl-4-hydroxybenzoate => CO2 + 2-Octaprenylphenol  (cytosol)
   Genes: INITIALGAPFILLING

451. trans-Octodec-2-enoyl-ACP:NAD+ oxidoreductase (A-specific), EC 1.3.1.0
   NADH + H+ + trans-Octodec-2-enoyl-ACP => NAD + Octodecanoyl-ACP  (cytosol)
   Genes: peg.492

452. (S)-3-Hydroxytetradecanoyl-CoA:NAD+ oxidoreductase, EC 1.1.1.35
   NAD + (S)-3-Hydroxytetradecanoyl-CoA <=> NADH + H+ + 3-Oxotetradecanoyl-CoA  (cytosol)
   Genes: peg.1376

453. XMP:pyrophosphate phosphoribosyltransferase, EC 2.4.2.8
   PRPP + XAN => PPi + XMP  (cytosol)
   Genes: peg.1617

454. adenylate kinase (Inorganic triphosphate), EC 2.7.4.3
   AMP + H+ + Triphosphate <=> ADP + PPi  (cytosol)
   Genes: peg.1772

455. Potassium uptake, EC 1.A.1.-.-
   K+ [extracellular] <=> K+ [cytosol]
   Genes: (peg.1118) or (peg.1738) or (peg.2555) or (peg.748)

456. D-Methionine-ABC transport, EC 7.4.2.j
   H2O [cytosol] + ATP [cytosol] + D-Methionine [extracellular] => ADP [cytosol] + Phosphate [cytosol] + H+ [cytosol] + D-Methionine [cytosol]
   Genes: peg.2320

457. 5'-nucleotidase (dUMP), EC 3.1.3.5
   H2O + dUMP => Phosphate + H+ + Deoxyuridine  (cytosol)
   Genes: peg.1740

458. L-Methionine ABC transport, EC 3.6.3.22
   H2O [cytosol] + ATP [cytosol] + L-Methionine [extracellular] => ADP [cytosol] + Phosphate [cytosol] + L-Methionine [cytosol] + H+ [cytosol]
   Genes: peg.2320

459. ITP:cytidine 5'-phosphotransferase, EC 2.7.1.48
   ITP + Cytidine <=> CMP + IDP  (cytosol)
   Genes: peg.1692

460. cadminum transport out via antiport
   H+ [extracellular] + K+ [extracellular] + Cd2+ [cytosol] <=> H+ [cytosol] + K+ [cytosol] + Cd2+ [extracellular]
   Genes: peg.1485

461. isotetradecanoyl-lipoteichoic acid synthesis (n=24), linked, N-acetylglucosamine substituted, EC 2.7.8.-
   24 UDP-N-acetylglucosamine + Isotetradecanoyllipoteichoic acid (n=24), linked, unsubstituted <=> 24 UDP + Isotetradecanoyllipoteichoic acid (n=24), linked, N-acetyl-D-glucosamine  (cytosol)
   Genes: (peg.235) or (peg.575)

462. Pyrophosphate phosphohydrolase, EC 3.6.1.1
   H2O + PPi => 2 Phosphate + 2 H+  (cytosol)
   Genes: (peg.1893) or (peg.1913)

463. isopentadecanoyl-lipoteichoic acid synthesis (n=24), linked, N-acetylglucosamine substituted, EC 2.7.8.-
   24 UDP-N-acetylglucosamine + Isopentadecanoyllipoteichoic acid (n=24), linked, unsubstituted <=> 24 UDP + Isopentadecanoyllipoteichoic acid (n=24), linked, N-acetyl-D-glucosamine  (cytosol)
   Genes: (peg.235) or (peg.575)

464. (S)-Hydroxydecanoyl-CoA:NAD+ oxidoreductase, EC 1.1.1.35
   NAD + (S)-Hydroxydecanoyl-CoA <=> NADH + H+ + 3-Oxodecanoyl-CoA  (cytosol)
   Genes: peg.1376

465. PIt6, EC 2.A.20.-.-
   Phosphate [cytosol] + H+ [cytosol] => Phosphate [extracellular] + H+ [extracellular]
   Genes: peg.1565

466. FACOAL170(anteiso), EC 6.2.1.3
   ATP + CoA + H+ + fa12 => PPi + AMP + fa12coa  (cytosol)
   Genes: (peg.1129) or (peg.2237) or (peg.2251)

467. D-xylose transport in via proton symport
   H+ [extracellular] + Xylose [extracellular] <=> H+ [cytosol] + Xylose [cytosol]
   Genes: peg.2689

468. cadmium transport out via ABC system, EC 3.6.3.3, 3.6.3.46, 3.A.3.-.-
   H2O [cytosol] + ATP [cytosol] + Cd2+ [cytosol] => ADP [cytosol] + Phosphate [cytosol] + H+ [cytosol] + Cd2+ [extracellular]
   Genes: (peg.101) or (peg.1505) or (peg.293)

469. Maltotriose transport via ABC system, EC 3.6.3.18
   H2O [cytosol] + ATP [cytosol] + Amylotriose [extracellular] => ADP [cytosol] + Phosphate [cytosol] + H+ [cytosol] + Amylotriose [cytosol]
   Genes: peg.1384

470. O-Succinylbenzoyl-CoA 1,4-dihydroxy-2-naphthoate-lyase, EC 4.1.3.36
   Succinylbenzoyl-CoA => CoA + 1-4-Dihydroxy-2-naphthoate  (cytosol)
   Genes: peg.2613

471. D-AlanineD-Alanine ligase (ADP-forming), EC 6.3.2.4
   ATP + 2 D-Alanine => ADP + Phosphate + H+ + Ala-Ala  (cytosol)
   Genes: (peg.1056) or (peg.2078)

472. UDP-N-acetylmuramoyl-L-alanyl-D-glutamyl-meso-2,6-, EC 6.3.2.15
   ATP + Ala-Ala + UDP-N-acetylmuramoyl-L-alanyl-D-gamma-glutamyl-meso-2-6-diaminopimelate => ADP + Phosphate + H+ + UDP-N-acetylmuramoyl-L-alanyl-D-glutamyl-6-carboxy-L-lysyl-D-alanyl- D-alanine  (cytosol)
   Genes: peg.2216

473. dihydoorotic acid dehydrogenase (quinone8), EC 1.3.3.1, 1.3.5.2
   S-Dihydroorotate + Ubiquinone-8 => Orotate + Ubiquinol-8  (cytosol)
   Genes: peg.2252

474. L-Isoleucine-ABC transport, EC 3.6.3.22
   H2O [cytosol] + ATP [cytosol] + L-Isoleucine [extracellular] => ADP [cytosol] + Phosphate [cytosol] + H+ [cytosol] + L-Isoleucine [cytosol]
   Genes: peg.1960

475. AMID5, EC 3.5.1.4
   H2O + Acrylamide => NH3 + Acrylate  (cytosol)
   Genes: (peg.1430) or (peg.1820)

476. 12-methyl-trans-tridec-2-enoyl-ACP:NAD+ oxidoreductase (A-specific), EC 1.3.1.0
   NADH + H+ + 12-methyl-trans-tridec-2-enoyl-ACP => NAD + 12-methyl-tridecanoyl-ACP  (cytosol)
   Genes: peg.492

477. 12-methyl-tridecanoyl-ACP:malonyl-[acyl-carrier-protein] C-acyltransferase (decarboxylating), EC 2.3.1.0
   H+ + Malonyl-acyl-carrierprotein- + 12-methyl-tridecanoyl-ACP => CO2 + ACP + 14-methyl-3-oxo-pentadecanoyl-ACP  (cytosol)
   Genes: (peg.2588 and peg.37) or (peg.2602 and peg.37)

478. 14-methyl-3-oxo-pentadecanoyl-ACP:NADP+ oxidoreductase, EC 1.1.1.0
   NADPH + H+ + 14-methyl-3-oxo-pentadecanoyl-ACP <=> NADP + 14-methyl-3-hydroxy-pentadecanoyl-ACP  (cytosol)
   Genes: (peg.1074) or (peg.1134) or (peg.2536) or (peg.40) or (peg.681) or (peg.817) or (peg.883)

479. ATP phosphohydrolase (protein-secreting), EC 3.6.1.3
   H2O + ATP => ADP + Phosphate + H+  (cytosol)
   Genes: none (spontaneous)

480. 2-Oxo-4-methyl-3-carboxypentanoate decarboxylation
   H+ + 2-isopropyl-3-oxosuccinate => CO2 + 4MOP  (cytosol)
   Genes: none (spontaneous)

481. rxn04132
   H2O + 5-Hydroxyisourate => CO2 + (R)-Allantoin  (cytosol)
   Genes: none (spontaneous)

482. rxn04133
   H2O + 5-Hydroxyisourate => CO2 + Allantoin  (cytosol)
   Genes: none (spontaneous)

483. H2Ot5
   H2O [cytosol] => H2O [extracellular]
   Genes: none (spontaneous)

484. CO2 transport via diffusion
   CO2 [extracellular] <=> CO2 [cytosol]
   Genes: none (spontaneous)

485. O2 transport via diffusion
   O2 [extracellular] <=> O2 [cytosol]
   Genes: none (spontaneous)

486. L-glutamate 5-semialdehyde dehydratase (spontaneous)
   L-Glutamate5-semialdehyde => H2O + H+ + 1-Pyrroline-5-carboxylate  (cytosol)
   Genes: none (spontaneous)

487. rxn05116
   H+ + 2-Amino-3-oxo-4-phosphonooxybutyrate => CO2 + 3-Amino-2-oxopropyl phosphate  (cytosol)
   Genes: none (spontaneous)

488. rxn03012, EC 3.5.99.-
   L-2-Amino-6-oxopimelate => H2O + H+ + tetrahydrodipicolinate  (cytosol)
   Genes: none (spontaneous)

489. carbamate hydro-lyase, EC 4.2.1.104
   2 H+ + Carbamate <=> CO2 + NH3  (cytosol)
   Genes: none (spontaneous)

490. L-2-amino-3-oxobutanoate decarboxylation (spontaneous)
   H+ + L-2-Amino-acetoacetate => CO2 + Aminoacetone  (cytosol)
   Genes: none (spontaneous)

491. rxn04457
   H+ + 5-Hydroxy-2-oxo-4-ureido-2,5-dihydro-1H-imidazole-5-carboxylate => CO2 + (R)-Allantoin  (cytosol)
   Genes: none (spontaneous)

492. rxn04456, EC 4.1.1.-
   H+ + 5-Hydroxy-2-oxo-4-ureido-2,5-dihydro-1H-imidazole-5-carboxylate => CO2 + Allantoin  (cytosol)
   Genes: none (spontaneous)

493. 2-Aminoadipate 6-semialdehyde, EC 1.4.1.18
   2-Aminoadipate 6-semialdehyde => H2O + H+ + delta1-Piperideine-6-L-carboxylate  (cytosol)
   Genes: none (spontaneous)

494. 6-Amino-2-oxohexanoate cyclation
   2-Oxo-6-aminocaproate => H2O + H+ + delta1-Piperideine-2-carboxylate  (cytosol)
   Genes: none (spontaneous)

495. Urea transport via facilitate diffusion
   Urea [extracellular] <=> Urea [cytosol]
   Genes: none (spontaneous)

496. chlorideion transport out via diffusion
   Cl- [extracellular] <=> Cl- [cytosol]
   Genes: UNIVERSAL

497. magnesium transport via ABC system, EC 3.6.3.2, 7.2.2.m
   H2O [cytosol] + ATP [cytosol] + Mg_Mg [extracellular] => ADP [cytosol] + Phosphate [cytosol] + H+ [cytosol] + Mg_Mg [cytosol]
   Genes: UNIVERSAL

498. Fe3+-ABC transport, EC 3.6.3.30, 7.2.2.e
   H2O [cytosol] + ATP [cytosol] + fe3 [extracellular] => ADP [cytosol] + Phosphate [cytosol] + H+ [cytosol] + fe3 [cytosol]
   Genes: UNIVERSAL

499. iron (II) transport via ABC system
   H2O [cytosol] + ATP [cytosol] + Fe2+ [extracellular] => ADP [cytosol] + Phosphate [cytosol] + H+ [cytosol] + Fe2+ [cytosol]
   Genes: UNIVERSAL

500. sedoheptulose 7-phosphate isomerase, EC 5.-.-.-
   Sedoheptulose7-phosphate <=> D-Glycero-D-manno-heptose7-phosphate  (cytosol)
   Genes: INITIALGAPFILLING

501. D-glycero-D-manno-heptose 7-phosphate kinase, EC 2.7.-.-
   ATP + D-Glycero-D-manno-heptose7-phosphate <=> ADP + D-Glycero-D-manno-heptose1-7-bisphosphate  (cytosol)
   Genes: INITIALGAPFILLING

502. D-glycero-D-manno-heptose 1,7-bisphosphate phosphatase, EC 3.1.-.-
   H2O + D-Glycero-D-manno-heptose1-7-bisphosphate => Phosphate + H+ + D-Glycero-D-manno-heptose1-phosphate  (cytosol)
   Genes: INITIALGAPFILLING

503. D-glycero-D-manno-hepose 1-phosphate adenyltransferase, EC 2.7.-.-
   ATP + D-Glycero-D-manno-heptose1-phosphate <=> PPi + ADP-D-glycero-D-manno-heptose  (cytosol)
   Genes: INITIALGAPFILLING

504. ADP-D-glycero-D-manno-heptose 6-epimerase, EC 5.1.3.20
   ADP-D-glycero-D-manno-heptose <=> ADP-L-glycero-D-manno-heptose  (cytosol)
   Genes: INITIALGAPFILLING

505. (R)-3-Hydroxytetradecanoly-[acyl-carrier-protein]:UDP-N-acetyl-, EC 2.3.1.129
   UDP-N-acetylglucosamine + HMA => UDP-3-O-(beta-hydroxymyristoyl)-N-acetylglucosamine + ACP  (cytosol)
   Genes: INITIALGAPFILLING

506. L-Cystathionine Lysteine-lyase (deaminating), EC 4.4.1.1
   H2O + Cystathionine => NH3 + L-Cysteine + 2-Oxobutyrate  (cytosol)
   Genes: GAPFILLING

507. N-Acyl-D-glucosamine 2-epimerase, EC 5.1.3.8
   N-Acetyl-D-glucosamine <=> N-Acetyl-D-mannosamine  (cytosol)
   Genes: GAPFILLING

508. chorismate pyruvate-lyase (4-hydroxybenzoate-forming), EC 4.1.3.40
   Chorismate => Pyruvate + 4-Hydroxybenzoate  (cytosol)
   Genes: GAPFILLING

509. glycolaldehyde:NAD+ oxidoreductase, EC 1.2.1.21
   H2O + NAD + Glycolaldehyde <=> NADH + 2 H+ + Glycolate  (cytosol)
   Genes: GAPFILLING

510. D-Arabinose-5-phosphate ketol-isomerase, EC 5.3.1.13
   D-Arabinose5-phosphate <=> D-Ribulose5-phosphate  (cytosol)
   Genes: GAPFILLING

511. Prephenate:NAD+ oxidoreductase(decarboxylating), EC 1.3.1.43
   NAD + Prephenate => NADH + CO2 + p-hydroxyphenylpyruvate  (cytosol)
   Genes: GAPFILLING

512. L-Histidinol-phosphate phosphohydrolase, EC 3.1.3.15
   H2O + L-histidinol-phosphate => Phosphate + H+ + L-Histidinol  (cytosol)
   Genes: GAPFILLING

513. 2-Octaprenyl-3-methyl-6-methoxy-1,4-benzoquinone ,NADPH2:oxygen, EC 1.14.13.-
   NADPH + O2 + 2-Octaprenyl-3-methyl-6-methoxy-1,4-benzoquinone => H2O + NADP + 2-Octaprenyl-3-methyl-5-hydroxy-6-methoxy-1,4-benzoquinone  (cytosol)
   Genes: GAPFILLING

514. rxn04413, EC 2.7.1.156
   GTP + Adenosyl cobinamide <=> GDP + H+ + Adenosyl cobinamide phosphate  (cytosol)
   Genes: GAPFILLING

515. Adenosyl cobinamide phosphate guanyltransferase, EC 2.7.7.62
   GTP + H+ + Adenosyl cobinamide phosphate <=> PPi + Adenosylcobinamide-GDP  (cytosol)
   Genes: INITIALGAPFILLING

516. pyrimidine phosphatase, EC 3.1.3.-
   H2O + 5-Amino-6--5-phosphoribitylaminouracil => Phosphate + H+ + 4--1-D-Ribitylamino-5-aminouracil  (cytosol)
   Genes: GAPFILLING

517. Manganese-ABC transport, EC 3.6.3.35, 3.A.1.15.-, 7.2.2.c
   H2O [cytosol] + ATP [cytosol] + Mn2+ [extracellular] => ADP [cytosol] + Phosphate [cytosol] + Mn2+ [cytosol] + H+ [cytosol]
   Genes: GAPFILLING

518. (3R)-3-Hydroxybutanoyl-[acyl-carrier-protein] hydro-lyase, EC 4.2.1.58
   (R)-3-Hydroxybutanoyl-[acyl-carrier protein] <=> H2O + But-2-enoyl-[acyl-carrier protein]  (cytosol)
   Genes: GAPFILLING

519. (3R)-3-Hydroxybutanoyl-[acyl-carrier-protein] hydro-lyase, EC 2.3.1.85
   D-3-Hydroxyhexanoyl-[acp] <=> H2O + (2E)-Hexenoyl-[acp]  (cytosol)
   Genes: GAPFILLING

520. (3R)-3-Hydroxybutanoyl-[acyl-carrier-protein] hydro-lyase, EC 2.3.1.85
   D-3-Hydroxydodecanoyl-[acp] <=> H2O + (2E)-Dodecenoyl-[acp]  (cytosol)
   Genes: GAPFILLING

521. (3R)-3-Hydroxybutanoyl-[acyl-carrier-protein] hydro-lyase, EC 2.3.1.85
   (R)-3-Hydroxydecanoyl-[acyl-carrier protein] <=> H2O + (2E)-Decenoyl-[acp]  (cytosol)
   Genes: GAPFILLING

522. (3R)-3-Hydroxybutanoyl-[acyl-carrier-protein] hydro-lyase, EC 2.3.1.85
   (R)-3-Hydroxyoctanoyl-[acyl-carrier protein] <=> H2O + (2E)-Octenoyl-[acp]  (cytosol)
   Genes: GAPFILLING

523. Thiamine transport in via proton symport
   H+ [extracellular] + Thiamin [extracellular] => H+ [cytosol] + Thiamin [cytosol]
   Genes: GAPFILLING

524. ATP:thiamin pyrophosphotransferase, EC 2.7.6.2
   ATP + Thiamin <=> AMP + TPP  (cytosol)
   Genes: GAPFILLING

525. calcium transport via ABC system, EC 3.6.3.-
   H2O [cytosol] + ATP [cytosol] + Ca2+ [extracellular] => ADP [cytosol] + Phosphate [cytosol] + Ca2+ [cytosol] + H+ [cytosol]
   Genes: GAPFILLING

526. 2-succinyl-6-hydroxy-2,4-cyclohexadiene-1-carboxylate synthase, EC 4.2.99.20
   2-Succinyl-5-enolpyruvyl-6-hydroxy-3-cyclohexene-1-carboxylate => Pyruvate + SHCHC  (cytosol)
   Genes: GAPFILLING

527. 2-octaprenyl-6-methoxyphenol hydroxylase
   O2 + 2-Octaprenyl-6-methoxyphenol => H2O + 2-Octaprenyl-6-methoxy-1,4-benzoquinone  (cytosol)
   Genes: GAPFILLING

528. Copper transport via ABC system
   H2O [cytosol] + ATP [cytosol] + Cu2+ [extracellular] => ADP [cytosol] + Phosphate [cytosol] + Cu2+ [cytosol] + H+ [cytosol]
   Genes: (peg.101) or (peg.1505) or (peg.293) or (peg.303)

529. Copper export via ATPase, EC 3.6.3.-, 3.6.3.4, 3.A.3.-.-
   H2O [cytosol] + ATP [cytosol] + Cu2+ [cytosol] => ADP [cytosol] + Phosphate [cytosol] + Cu2+ [extracellular] + H+ [cytosol]
   Genes: (peg.101) or (peg.1505) or (peg.293) or (peg.303)